One subsystem of SRR9206099.asm1 (Gibbons-Lab/2021_microbiome_course_data), a genome-scale metabolic model of an organism or community that the file does not name: 7 reactions and 2 genes.
The model file names no subsystems; reactions are grouped by the subsystem or pathway that their identifiers have in BiGG, VMH, KEGG or MetaCyc, so a group may be only a fragment of its pathway.

1. Levulinate CoA ligase
   4 Oxopentanoate + ATP + CoA → 4 Oxopentanoyl CoA + AMP + Diphosphate  (cytosol)
   Genes: k141_138_45

2. 4 Oxopentanoyl CoA 4 dehydrogenase (NAD)
   4 Oxopentanoyl CoA + H+ + NADH → 4 Hydroxypentanoyl CoA + NAD+  (cytosol)
   Genes: k141_70_94

3. 4 Hydroxypentanoyl CoA kinase
   4 Hydroxypentanoyl CoA + ATP → 4 Phosphooxypentanoyl CoA + ADP + H+  (cytosol)

4. 4 (Phosphooxy pentanoyl CoA mutase
   4 Phosphooxypentanoyl CoA → 3 Pentenoyl CoA + Phosphate  (cytosol)

5. 4 (Phosphooxy pentanoyl CoA mutase
   3 Pentenoyl CoA ⇌ 2 Pentenoyl CoA  (cytosol)

6. 4 (Phosphooxy pentanoyl CoA mutase
   2 Pentenoyl CoA + H2O → 3-Hydroxypentoyl-CoA  (cytosol)

7. 4 Oxopentanoyl CoA 4 dehydrogenase (NADP)
   4 Oxopentanoyl CoA + H+ + NADPH → 4 Hydroxypentanoyl CoA + NADP+  (cytosol)
   Genes: k141_70_94

Subsystem: Alternate Carbon, Levulinate Metabolism